Model Exported from COBRA Toolbox (Yu-sysbio/iBag): 8. Metabolism of cofactors and vitamins
Organism: an organism or community that the file does not name
93 reactions and 86 genes.

1. Chorismate hydroxymutase (R0496), EC 5.4.4.2, 5.4.99.6
   Chorismate <-> Isochorismate  (cytoplasm)
   Genes: Bcoa_2397

2. 2-succinyl-5-enolpyruvyl-6-hydroxy-3-cyclohexene-1-carboxylate (R0501), EC 2.2.1.9
   2_Oxoglutarate + Isochorismate -> 2_Succinyl_5_enolpyruvyl_6_hydroxy_3_cyclohexene_1_carboxylate + CO2  (cytoplasm)
   Genes: Bcoa_2398

3. 2-succinyl-6-hydroxy-2,4-cyclohexadiene-1-carboxylate synthase (R0502), EC 4.2.99.20
   2_Succinyl_5_enolpyruvyl_6_hydroxy_3_cyclohexene_1_carboxylate -> Pyruvate + SHCHC  (cytoplasm)
   Genes: Bcoa_2399

4. O-succinylbenzoate-CoA synthase (R0498), EC 4.2.1.-, 4.2.1.113
   SHCHC -> H2O + Succinylbenzoate  (cytoplasm)
   Genes: Bcoa_2402

5. O-Succinylbenzoate:CoA ligase (AMP-forming) (R0497), EC 6.2.1.26
   ATP + CoA + Succinylbenzoate -> AMP + PPi + Succinylbenzoyl_CoA  (cytoplasm)
   Genes: Bcoa_2401

6. rxn05024 (R0500), EC 4.1.3.36
   Succinylbenzoyl_CoA -> 1_4_Dihydroxy_2_naphthoyl_CoA + H2O  (cytoplasm)
   Genes: Bcoa_2400

7. R0499, EC 2.1.1.-
   2_Octaprenyl_6_methoxy_1_4_benzoquinone + S_Adenosyl_L_methionine -> 2_Octaprenyl_3_methyl_6_methoxy_1_4_benzoquinone + S_Adenosyl_homocysteine  (cytoplasm)
   Genes: Bcoa_2957

8. 5-Formyltetrahydrofolate cyclo-ligase (ADP-forming) (R0505), EC 6.3.3.2
   5_Formyltetrahydrofolate + ATP + H+ -> 5_10_Methenyltetrahydrofolate + ADP + Phosphate  (cytoplasm)
   Genes: Bcoa_0129

9. 5-methyltetrahydrofolate:NAD+ oxidoreductase (R0507), EC 1.5.1.20
   5_Methyltetrahydrofolate + NAD <-> 5_10_Methylenetetrahydrofolate + H+ + NADH  (cytoplasm)
   Genes: Bcoa_0890

10. 5,10-Methylenetetrahydrofolate:glycine hydroxymethyltransferase (R0503), EC 2.1.2.1
   5_10_Methylenetetrahydrofolate + Glycine + H2O <-> L_Serine + Tetrahydrofolate  (cytoplasm)
   Genes: Bcoa_1451

11. S-aminomethyldihydrolipoylprotein:(6S)-tetrahydrofolate (R0506), EC 2.1.2.10
   S_Aminomethyldihydrolipoylprotein + Tetrahydrofolate -> 5_10_Methylenetetrahydrofolate + Dihydrolipolprotein + NH3  (cytoplasm)
   Genes: Bcoa_2825

12. 5,10-Methylenetetrahydrofolate:dUMP C-methyltransferase (R0504), EC 2.1.1.45
   5_10_Methylenetetrahydrofolate + dUMP -> Dihydrofolate + dTMP  (cytoplasm)
   Genes: Bcoa_3287

13. 5,6,7,8-Tetrahydrofolate:NADP+ oxidoreductase (R0563), EC 1.5.1.3
   NADP + Tetrahydrofolate <-> Dihydrofolate + H+ + NADPH  (cytoplasm)
   Genes: Bcoa_3286

14. Dihydrofolate:NADP+ oxidoreductase (R0565), EC 1.5.1.3
   Dihydrofolate + NADP <-> Folate + H+ + NADPH  (cytoplasm)
   Genes: Bcoa_3286

15. 5,10-Methylenetetrahydrofolate:3-methyl-2-oxobutanoate (R0543), EC 2.1.2.11
   3_Methyl_2_oxobutanoate + 5_10_Methylenetetrahydrofolate + H2O -> 2_Dehydropantoate + Tetrahydrofolate  (cytoplasm)
   Genes: Bcoa_2984

16. (R)-Pantoate:NADP+ 2-oxidoreductase (R0545), EC 1.1.1.169
   NADP + Pantoate <-> 2_Dehydropantoate + H+ + NADPH  (cytoplasm)
   Genes: Bcoa_0178 or Bcoa_2555

17. Tetrahydrofolate:L-glutamate gamma-ligase (ADP-forming) (R0564), EC 6.3.2.17
   ATP + L_Glutamate + Tetrahydrofolate -> ADP + Phosphate + THF_L_glutamate  (cytoplasm)
   Genes: Bcoa_2623

18. ATP:thiamin pyrophosphotransferase (R0508), EC 2.7.6.2
   ATP + Thiamin -> AMP + TPP  (cytoplasm)
   Genes: Bcoa_0099

19. Thiamin hydrolase (R0509), EC 3.5.99.2
   H2O + Thiamin -> 4_Methyl_5_2_hydroxyethyl_thiazole + H+ + Toxopyrimidine  (cytoplasm)
   Genes: Bcoa_0561

20. ATP:4-methyl-5-(2-hydroxyethyl)-thiazole 2-phosphotransferase (R0512), EC 2.7.1.50
   4_Methyl_5_2_hydroxyethyl_thiazole + ATP -> 4_Methyl_5_2_phosphoethyl_thiazole + ADP  (cytoplasm)
   Genes: Bcoa_3138

21. 2-Methyl-4-amino-5-hydroxymethylpyrimidine-diphosphate:4-methyl-5- (R0510), EC 2.5.1.3
   4_Amino_2_methyl_5_diphosphomethylpyrimidine + 4_Methyl_5_2_phosphoethyl_thiazole + H+ -> PPi + Thiamine_phosphate  (cytoplasm)
   Genes: Bcoa_3136

22. ATP:4-amino-5-hydroxymethyl-2-methylpyrimidine 5-phosphotransferase (R0511), EC 2.7.1.49
   ATP + Toxopyrimidine -> 4_Amino_5_phosphomethyl_2_methylpyrimidine + ADP  (cytoplasm)
   Genes: Bcoa_1391

23. ATP:4-amino-2-methyl-5-phosphomethylpyrimidine phosphotransferase (R0513), EC 2.7.4.7
   4_Amino_5_phosphomethyl_2_methylpyrimidine + ATP -> 4_Amino_2_methyl_5_diphosphomethylpyrimidine + ADP  (cytoplasm)
   Genes: Bcoa_1391

24. GTP 7,8-8,9-dihydrolase (pyrophosphate-forming) (R0516), EC 3.5.4.25
   GTP + 3 H2O -> 2_5_Diamino_6_(5_phosphoribosylamino)_4_pyrimidineone + Formate + PPi  (cytoplasm)
   Genes: Bcoa_1301

25. 2,5-Diamino-6-hydroxy-4-(5-phosphoribosylamino)-pyrimidine (R0519), EC 3.5.4.26
   2_5_Diamino_6_(5_phosphoribosylamino)_4_pyrimidineone + H2O -> 5_Amino_6_5_phosphoribosylaminouracil + NH3  (cytoplasm)
   Genes: Bcoa_1299

26. 5-amino-6-(5-phosphoribitylamino)uracil:NADP+ 1-oxidoreductase (R0518), EC 1.1.1.193
   5_Amino_6_5_phosphoribitylaminouracil + NADP <-> 5_Amino_6_5_phosphoribosylaminouracil + H+ + NADPH  (cytoplasm)
   Genes: Bcoa_1299

27. Formamidopyrimidine nucleoside triphosphate 7,8-8,9-dihydrolase (R0573), EC 3.5.4.16
   Formamidopyrimidine_nucleoside_triphosphate + H2O <-> 2_5_Diaminopyrimidine_nucleoside_triphosphate + Formate  (cytoplasm)
   Genes: Bcoa_3210

28. GTP 7,8-8,9-dihydrolase (R0574), EC 3.5.4.16
   2_5_Diaminopyrimidine_nucleoside_triphosphate <-> 2_5_Diamino_6_(5_triphosphoryl_3_4_trihydroxy_2_oxopentyl)_amino_4_oxopyrimidine  (cytoplasm)
   Genes: Bcoa_3210

29. 2-Amino-4-hydroxy-6-(erythro-1,2,3-trihydroxypropyl) (R0572), EC 3.5.4.16
   2_5_Diamino_6_(5_triphosphoryl_3_4_trihydroxy_2_oxopentyl)_amino_4_oxopyrimidine -> 7_8_Dihydroneopterin_3_triphosphate + H2O  (cytoplasm)
   Genes: Bcoa_3210

30. 2-Amino-4-hydroxy-6-(erythro-1,2,3-trihydroxypropyl) (R0571), EC 3.1.3.1
   7_8_Dihydroneopterin_3_triphosphate + 3 H2O -> Dihydroneopterin + 3 Phosphate  (cytoplasm)
   Genes: Bcoa_1386

31. 2-Amino-4-hydroxy-6-(D-erythro-1,2,3-trihydroxypropyl)-7,8- (R0570), EC 4.1.2.25
   Dihydroneopterin -> 6_hydroxymethyl_dihydropterin + Glycolaldehyde  (cytoplasm)
   Genes: Bcoa_1223

32. 2-Amino-4-hydroxy-6-hydroxymethyl-7,8-dihydropteridine:4- (R0567), EC 2.5.1.15
   4_Aminobenzoate + 6_hydroxymethyl_dihydropterin -> Dihydropteroate + H2O  (cytoplasm)
   Genes: Bcoa_1224

33. 7,8-dihydropteroate:L-glutamate ligase (ADP-forming) (R0566), EC 6.3.2.12, 6.3.2.17
   ATP + Dihydropteroate + L_Glutamate -> ADP + Dihydrofolate + Phosphate  (cytoplasm)
   Genes: Bcoa_2623

34. ATP:2-amino-4-hydroxy-6-hydroxymethyl-7,8-dihydropteridine (R0569), EC 2.7.6.3
   6_hydroxymethyl_dihydropterin + ATP -> 7_8_Dihydropterin_pyrophosphate + AMP  (cytoplasm)
   Genes: Bcoa_1222

35. 2-Amino-4-hydroxy-6-hydroxymethyl-7,8-dihydropteridine- (R0568), EC 2.5.1.15
   4_Aminobenzoate + 7_8_Dihydropterin_pyrophosphate -> Dihydropteroate + PPi  (cytoplasm)
   Genes: Bcoa_1224

36. R0522, EC 3.1.3.104
   5_Amino_6_5_phosphoribitylaminouracil + H2O -> 4_1_D_Ribitylamino_5_aminouracil + Phosphate  (cytoplasm)
   Genes: Bcoa_0368

37. 6,7-Dimethyl-8-(1-D-ribityl)lumazine:6,7-dimethyl-8-(1-D-ribityl) (R0520), EC 2.5.1.9
   3_4_dihydroxy_2_butanone4_phosphate + 4_1_D_Ribitylamino_5_aminouracil <-> 6_7_Dimethyl_8_1_D_ribityllumazine + 2 H2O + Phosphate  (cytoplasm)
   Genes: Bcoa_1302

38. 6,7-Dimethyl-8-(1-D-ribityl)lumazine:6,7-dimethyl-8-(1-D-ribityl) (R0514), EC 2.5.1.9
   2 6_7_Dimethyl_8_1_D_ribityllumazine -> 4_1_D_Ribitylamino_5_aminouracil + riboflavin  (cytoplasm)
   Genes: Bcoa_1300

39. ATP:riboflavin 5-phosphotransferase (R0517), EC 2.7.1.26
   ATP + riboflavin -> ADP + FMN  (cytoplasm)
   Genes: Bcoa_0010

40. ATP:FMN adenylyltransferase (R0515), EC 2.7.7.2
   ATP + FMN -> FAD + PPi  (cytoplasm)
   Genes: Bcoa_0010

41. FMNH2:NADP+ oxidoreductase (R0521), EC 1.5.1.38
   FMN + H+ + NADPH -> FMNH2 + NADP  (cytoplasm)
   Genes: Bcoa_2162 or Bcoa_0585 or Bcoa_1704 or Bcoa_1887

42. 3,4-Dihydroxy-2-butanone 4-phosphate synthase (R0523), EC 4.1.99.12
   D_Ribulose5_phosphate -> 3_4_dihydroxy_2_butanone4_phosphate + Formate  (cytoplasm)
   Genes: Bcoa_1301

43. O-Phospho-4-hydroxy-L-threonine phospho-lyase (adding water) (R0524), EC 4.2.3.1
   4_(Phosphonooxy)_L_Threonine + H2O -> 4_Hydroxy_L_Threonine + Phosphate  (cytoplasm)
   Genes: Bcoa_0630

44. rxn05144 (R0525), EC 4.3.3.6
   D_Ribulose5_phosphate + Glyceraldehyde3_phosphate + L_Glutamine -> 3 H2O + L_Glutamate + Phosphate + Pyridoxal_phosphate  (cytoplasm)
   Genes: Bcoa_1213 and Bcoa_1212

45. L-Valine:2-oxoglutarate aminotransferase (R0542), EC 2.6.1.42, 2.6.1.6
   2_Oxoglutarate + L_Valine <-> 3_Methyl_2_oxobutanoate + L_Glutamate  (cytoplasm)
   Genes: Bcoa_1367

46. glutamyl-tRNA reductase (R0579), EC 1.2.1.70
   ATP + H+ + L_Glutamate + NADPH -> AMP + L_Glutamate1_semialdehyde + NADP + PPi  (cytoplasm)
   Genes: Bcoa_2613

47. (S)-4-Amino-5-oxopentanoate 4,5-aminomutase (R0578), EC 5.4.3.8
   5_Aminolevulinate <-> L_Glutamate1_semialdehyde  (cytoplasm)
   Genes: Bcoa_2128 or Bcoa_2618

48. ATP:NAD+ 2-phosphotransferase (R0527), EC 2.7.1.23
   ATP + NAD -> ADP + NADP  (cytoplasm)
   Genes: Bcoa_0331

49. ATP:nicotinamide-nucleotide adenylyltransferase (R0528), EC 2.7.7.18
   ATP + H+ + NMN -> NAD + PPi  (cytoplasm)
   Genes: Bcoa_2745

50. L-aspartate oxidase (R0529), EC 1.4.3.16
   L_Aspartate + O2 -> H2O2 + Iminoaspartate  (cytoplasm)
   Genes: Bcoa_0748

51. quinolinate synthase (R0537), EC 2.5.1.72
   Glycerone_phosphate + Iminoaspartate -> 2 H2O + Phosphate + Quinolinate  (cytoplasm)
   Genes: Bcoa_0750

52. Nicotinate-nucleotide:pyrophosphate phosphoribosyltransferase (R0536), EC 2.4.2.19
   H+ + PRPP + Quinolinate -> CO2 + Nicotinate_ribonucleotide + PPi  (cytoplasm)
   Genes: Bcoa_0749

53. ATP:nicotinamide-nucleotide adenylyltransferase (R0535), EC 2.7.7.1, 2.7.7.18
   ATP + Nicotinate_ribonucleotide -> Deamido_NAD + PPi  (cytoplasm)
   Genes: Bcoa_2745

54. Deamino-NAD+:ammonia ligase (AMP-forming) (R0526), EC 6.3.1.5
   ATP + Deamido_NAD + NH3 -> AMP + NAD + PPi  (cytoplasm)
   Genes: Bcoa_1537

55. N-Ribosylnicotinamide:orthophosphate ribosyltransferase (R0532), EC 2.4.2.1
   N_Ribosylnicotinamide + Phosphate <-> H+ + Nicotinamide + Ribose_1_phosphate  (cytoplasm)
   Genes: Bcoa_1690

56. Nicotinamide amidohydrolase (R0530), EC 3.5.1.19
   H2O + Nicotinamide -> NH3 + Niacin  (cytoplasm)
   Genes: Bcoa_1535

57. Nicotinate D-ribonucleotide:pyrophosphate phosphoribosyltransferase (R0531), EC 6.3.4.21
   ATP + H+ + H2O + Niacin + PRPP -> ADP + Nicotinate_ribonucleotide + PPi + Phosphate  (cytoplasm)
   Genes: Bcoa_1536

58. Nicotinate D-ribonucleoside:orthophosphate ribosyltransferase (R0533), EC 2.4.2.1
   Nicotinate_D_ribonucleoside + Phosphate <-> H+ + Niacin + Ribose_1_phosphate  (cytoplasm)
   Genes: Bcoa_1690

59. nicotinamide-D-ribonucleotide amidohydrolase (R0534), EC 3.5.1.42
   H+ + H2O + NMN -> NH3 + Nicotinate_ribonucleotide  (cytoplasm)
   Genes: Bcoa_3327

60. 5,6-Dihydrouracil:NADP+ oxidoreductase (R0540), EC 1.3.1.2
   Hydrouracil + NADP <-> H+ + NADPH + Uracil  (cytoplasm)
   Genes: Bcoa_0943

61. 5,6-Dihydrouracil amidohydrolase (R0544), EC 3.5.2.2
   H2O + Hydrouracil <-> 3_Ureidopropionate  (cytoplasm)
   Genes: Bcoa_0942

62. N-Carbamoyl-beta-alanine amidohydrolase (R0539), EC 3.5.1.6
   3_Ureidopropionate + H2O <-> CO2 + NH3 + beta_Alanine  (cytoplasm)
   Genes: Bcoa_0946

63. (R)-Pantoate:beta-alanine ligase (AMP-forming) (R0546), EC 6.3.2.1
   ATP + Pantoate + beta_Alanine -> AMP + PAN + PPi  (cytoplasm)
   Genes: Bcoa_2985

64. ATP:pantothenate 4-phosphotransferase (R0547), EC 2.7.1.33
   ATP + PAN -> ADP + D_4_Phosphopantothenate  (cytoplasm)
   Genes: Bcoa_1227

65. (R)-4-Phosphopantothenate:L-cysteine ligase (R0551), EC 6.3.2.5
   ATP + D_4_Phosphopantothenate + L_Cysteine -> (R)_4_Phosphopantothenoyl_L_cysteine + AMP + PPi  (cytoplasm)
   Genes: Bcoa_0108

66. N-[(R)-4-Phosphopantothenoyl]-L-cysteine carboxy-lyase (R0550), EC 4.1.1.36
   (R)_4_Phosphopantothenoyl_L_cysteine -> CO2 + Phosphopantetheine  (cytoplasm)
   Genes: Bcoa_0108

67. ATP:pantetheine-4-phosphate adenylyltransferase (R0548), EC 2.7.7.3
   ATP + Phosphopantetheine -> Dephospho_CoA + PPi  (cytoplasm)
   Genes: Bcoa_0187

68. ATP:dephospho-CoA 3-phosphotransferase (R0538), EC 2.7.1.24
   ATP + Dephospho_CoA -> ADP + CoA  (cytoplasm)
   Genes: Bcoa_2526

69. phosphopantothenate-cysteine ligase (R0552), EC 6.3.2.5
   CTP + D_4_Phosphopantothenate + L_Cysteine -> (R)_4_Phosphopantothenoyl_L_cysteine + CMP + PPi  (cytoplasm)
   Genes: Bcoa_0108

70. 2,3-Dihydroxy-3-methylbutanoate:NADP+ oxidoreductase (isomerizing) (R0549), EC 1.1.1.86
   (S)_2_Acetolactate + H+ + NADPH <-> 2_3_Dihydroxy_isovalerate + NADP  (cytoplasm)
   Genes: Bcoa_2057

71. 2,3-Dihydroxy-3-methylbutanoate hydro-lyase (R0541), EC 4.2.1.9
   2_3_Dihydroxy_isovalerate -> 3_Methyl_2_oxobutanoate + H2O  (cytoplasm)
   Genes: Bcoa_2054

72. malonyl-[acyl-carrier protein]-methyl-ester:malonyl-[acyl-carrier protein]  C-acyltransferase (R0553), EC 2.3.1.179
   Malonyl_ACP + Malonyl_ACP_methyl_ester -> 3_Ketoglutaryl_ACP_methyl_ester + ACP + CO2  (cytoplasm)
   Genes: Bcoa_0360 or Bcoa_1747

73. 3-hydroxyglutaryl-[acp]-methyl-ester:NADP+ oxidoreductase (R0554), EC 1.1.1.100
   3_Ketoglutaryl_ACP_methyl_ester + H+ + NADPH <-> 3_Hydroxyglutaryl_ACP_methyl_ester + NADP  (cytoplasm)
   Genes: Bcoa_0089 or Bcoa_0241 or Bcoa_3064 or Bcoa_3139 or Bcoa_3332

74. 3-hydroxyglutaryl-[acp]-methyl-ester hydro-lyase (R0555), EC 4.2.1.59
   3_Hydroxyglutaryl_ACP_methyl_ester <-> Enoylglutaryl_ACP_methyl_ester + H2O  (cytoplasm)
   Genes: Bcoa_1472

75. glutaryl-[acp]-methyl-ester:NADP+ oxidoreductase (R0556), EC 1.3.1.9, 1.3.1.10
   Enoylglutaryl_ACP_methyl_ester + H+ + NADPH <-> Glutaryl_ACP_methyl_ester + NADP  (cytoplasm)
   Genes: Bcoa_0328

76. glutaryl-[acp]-methyl-ester:malonyl-[acyl-carrier protein] C-acyltransferase (decarboxylating) (R0557), EC 2.3.1.179
   Glutaryl_ACP_methyl_ester + Malonyl_ACP -> 3_Ketopimeloyl_ACP_methyl_ester + ACP + CO2  (cytoplasm)
   Genes: Bcoa_0360 or Bcoa_1747

77. 3-hydroxypimeloyl-[acp]-methyl-ester:NADP+ oxidoreductase (R0558), EC 1.1.1.100
   3_Ketopimeloyl_ACP_methyl_ester + H+ + NADPH <-> 3_Hydroxypimeloyl_ACP_methyl_ester + NADP  (cytoplasm)
   Genes: Bcoa_0089 or Bcoa_0241 or Bcoa_3064 or Bcoa_3139 or Bcoa_3332

78. 3-hydroxypimeloyl-[acp]-methyl-ester hydro-lyase (R0559), EC 4.2.1.59
   3_Hydroxypimeloyl_ACP_methyl_ester <-> Enoylpimeloyl_ACP_methyl_ester + H2O  (cytoplasm)
   Genes: Bcoa_1472

79. pimelyl-[acyl-carrier protein]-methyl-ester:NADP+ oxidoreductase (R0560), EC 1.3.1.9, 1.3.1.10
   Enoylpimeloyl_ACP_methyl_ester + H+ + NADPH <-> NADP + Pimeloyl_ACP_methyl_ester  (cytoplasm)
   Genes: Bcoa_0328

80. GTP 7,8-8,9-dihydrolase (R0561), EC 3.5.4.16
   GTP + H2O -> 7_8_Dihydroneopterin_3_triphosphate + Formate  (cytoplasm)
   Genes: Bcoa_3210

81. GTP 7,8-8,9-dihydrolase (R0562), EC 3.5.4.16
   GTP + H2O -> Formamidopyrimidine_nucleoside_triphosphate  (cytoplasm)
   Genes: Bcoa_3210

82. 5-Aminolevulinate hydro-lyase(adding 5-aminolevulinate and (R0575), EC 4.2.1.24
   2 5_Aminolevulinate -> 2 H2O + Porphobilinogen  (cytoplasm)
   Genes: Bcoa_2617

83. Porphobilinogen ammonia-lyase (polymerizing) (R0576), EC 2.5.1.61, 4.3.1.8
   H2O + 4 Porphobilinogen -> Hydroxymethylbilane + 4 NH3  (cytoplasm)
   Genes: Bcoa_2615

84. Hydroxymethylbilane hydro-lyase(cyclizing) (R0581), EC 4.2.1.75
   Hydroxymethylbilane -> H2O + UroporphyrinogenIII  (cytoplasm)
   Genes: Bcoa_2616

85. S-Adenosyl-L-methionine:uroporphyrin-III C-methyltransferase (R0582), EC 2.1.1.107
   2 S_Adenosyl_L_methionine + UroporphyrinogenIII -> Precorrin_2 + 2 S_Adenosyl_homocysteine  (cytoplasm)
   Genes: Bcoa_0997

86. S-Adenosyl-L-methionine:uroporphyrin-III C-methyltransferase (R0586), EC 1.3.1.76
   NAD + Precorrin_2 <-> H+ + NADH + Sirohydrochlorin  (cytoplasm)
   Genes: Bcoa_0995

87. S-Adenosyl-L-methionine:uroporphyrin-III C-methyltransferase (R0580), EC 4.99.1.4
   Fe2+ + Sirohydrochlorin -> 2 H+ + Siroheme  (cytoplasm)
   Genes: Bcoa_0996

88. Uroporphyrinogen-III carboxy-lyase (R0583), EC 4.1.1.37
   UroporphyrinogenIII -> 4 CO2 + CoproporphyrinogenIII  (cytoplasm)
   Genes: Bcoa_0404

89. Coproporphyrinogen:oxygen oxidoreductase(decarboxylating) (R0584), EC 1.3.3.3
   CoproporphyrinogenIII + O2 -> 2 CO2 + 2 H2O + ProtoporphyrinogenIX  (cytoplasm)
   Genes: Bcoa_2759

90. Protoporphyrinogen-IX:oxygen oxidoreductase (R0585), EC 1.3.3.4
   3 O2 + ProtoporphyrinogenIX -> 3 H2O2 + Protoporphyrin  (cytoplasm)
   Genes: Bcoa_0474 or Bcoa_0402

91. Protoporphyrin ferro-lyase (R0577), EC 4.99.1.1
   Fe2+ + Protoporphyrin -> 2 H+ + heme  (cytoplasm)
   Genes: Bcoa_0403

92. protoheme IX farnesyltransferase (R0588), EC 2.5.1.-
   Farnesyldiphosphate + H2O + heme -> PPi + Heme O C49H56FeN4O5  (cytoplasm)
   Genes: Bcoa_0203

93. ATP:cobinamide Cobeta-adenosyltransferase (R0587), EC 2.5.1.17
   ATP + Cobinamide + H+ -> Adenosyl_cobinamide + Triphosphate  (cytoplasm)
   Genes: Bcoa_2131